Cardiolipin Biosynthesis CL(18:0/22:5(7Z,10Z,13Z,16Z,19Z)/20:3(11Z,14Z,17Z)/20:2(11Z,14Z)) (SMP0213572)

Organism: Homo sapiens
Category: Metabolite Pathway / Metabolic

Reactions among these elements:
1. Dihydroxyacetone phosphate + NADH => Glycerol 3-phosphate + NAD; enzyme: Glycerol-3-phosphate dehydrogenase [NAD(+)], cytoplasmic (GPD1)
2. LysoPA(18:0/0:0) + Clupanodonoyl-CoA => PA(18:0/22:5(7Z,10Z,13Z,16Z,19Z)) + Coenzyme A; enzyme: 1-Acyl-sn-glycerol-3-phosphate acyltransferase epsilon (AGPAT5)
3. Cytidine triphosphate + PA(18:0/22:5(7Z,10Z,13Z,16Z,19Z)) => Pyrophosphate + CDP-DG(18:0/22:5(7Z,10Z,13Z,16Z,19Z)); enzyme: Phosphatidate cytidylyltransferase 2 (CDS2)
4. CDP-DG(18:0/22:5(7Z,10Z,13Z,16Z,19Z)) + Glycerol 3-phosphate => PGP(18:0/22:5(7Z,10Z,13Z,16Z,19Z)) + Cytidine monophosphate; enzyme: CDP-diacylglycerol--glycerol-3-phosphate 3-phosphatidyltransferase, mitochondrial (PGS1)

Proteins:
Glycerol-3-phosphate dehydrogenase [NAD(+)], cytoplasmic (GPD1, P21695); 1-Acyl-sn-glycerol-3-phosphate acyltransferase epsilon (AGPAT5, Q9NUQ2); Phosphatidate cytidylyltransferase 2 (CDS2, O95674); CDP-diacylglycerol--glycerol-3-phosphate 3-phosphatidyltransferase, mitochondrial (PGS1, Q32NB8); Phosphatidylglycerophosphatase and protein-tyrosine phosphatase 1 (PTPMT1, Q8WUK0); Cardiolipin synthase (CRLS1, Q9UJA2); Glycerol-3-phosphate acyltransferase

Genes in the diagram:
GPAM

Metabolites:
CDP-DG(18:0/22:5(7Z,10Z,13Z,16Z,19Z)); Clupanodonoyl-CoA; Coenzyme A; Cytidine monophosphate; Cytidine triphosphate; Dihydroxyacetone phosphate; Glycerol 3-phosphate; Heptadecanoyl-CoA; Hydrogen Ion; LysoPA(18:0/0:0); NAD; NADH; PA(18:0/22:5(7Z,10Z,13Z,16Z,19Z)); PG(16:0/16:0); PGP(18:0/22:5(7Z,10Z,13Z,16Z,19Z)); Phosphate; Pyrophosphate; Water

Summary:
Cardiolipin (CL) is an important component of the inner mitochondrial membrane where it constitutes about 20% of the total lipid composition. It is essential for the optimal function of numerous enzymes that are involved in mitochondrial energy metabolism (Wikipedia). Cardiolipin biosynthesis occurs mainly in the mitochondria, but there also exists an alternative synthesis route for CDP-diacylglycerol that takes place in the endoplasmic reticulum. This second route may supplement this pathway. All membrane-localized enzymes are coloured dark green in the image. First, dihydroxyacetone phosphate (or glycerone phosphate) from glycolysis is used by the cytosolic enzyme glycerol-3-phosphate dehydrogenase [NAD(+)] to synthesize sn-glycerol 3-phosphate. Second, the mitochondrial outer membrane enzyme glycerol-3-phosphate acyltransferase esterifies an acyl-group to the sn-1 position of sn-glycerol 3-phosphate to form 1-acyl-sn-glycerol 3-phosphate (lysophosphatidic acid or LPA). Third, the enzyme 1-acyl-sn-glycerol-3-phosphate acyltransferase converts LPA into phosphatidic acid (PA or 1,2-diacyl-sn-glycerol 3-phosphate) by esterifying an acyl-group to the sn-2 position of the glycerol backbone. PA is then transferred to the inner mitochondrial membrane to continue cardiolipin synthesis. Fourth, magnesium-dependent phosphatidate cytidylyltransferase catalyzes the conversion of PA into CDP-diacylglycerol. Fifth, CDP-diacylglycerol--glycerol-3-phosphate 3-phosphatidyltransferase synthesizes phosphatidylglycerophosphate (PGP). Sixth, phosphatidylglycerophosphatase and protein-tyrosine phosphatase dephosphorylates PGP to form phosphatidylglycerol (PG). Last, cardiolipin synthase catalyzes the synthesis of cardiolipin by transferring a phosphatidyl group from a second CDP-diacylglycerol to PG. It requires a divalent metal cation cofactor.

References:
PMID 16678169, PMID 21173190, PMID 22409430, PMID 18238778, PMID 24549054, PMID 7772607, PMID 14702039, PMID 17974005